Nucleotide Metabolism in an organism or community that the file does not name
Subsystem of SRR9205927.asm1 (Gibbons-Lab/2021_microbiome_course_data), a genome-scale metabolic model of an organism or community that the file does not name. It holds 47 reactions and 19 genes.
The model file names no subsystems; reactions are grouped by the subsystem or pathway that their identifiers have in BiGG, VMH, KEGG or MetaCyc, so a group may be only a fragment of its pathway.

1. Adenylate kinase (Inorganic triphosphate) (ADK2), EC 2.7.4.3
   AMP + Inorganic triphosphate <=> ADP + Diphosphate  (cytosol)
   Genes: k141_53_111
   MetaNetX MNXR95451

2. Adenylate kinase (Inorganic triphosphate) (ADK2_1)
   AMP + Inorganic triphosphate <=> ADP + Diphosphate  (cytosol)
   Genes: k141_53_111

3. NCAIR synthetase and NCAIR mutase (AIRC4)
   5-amino-1-(5-phospho-D-ribosyl)imidazole + ATP + Bicarbonate => 5-amino-1-(5-phospho-D-ribosyl)imidazole-4-carboxylate + ADP + H+ + Phosphate  (cytosol)
   Genes: k141_30_3

4. Aspartate carbamoyltransferase (ASPCT_2)
   L-Aspartate + Carbamoyl phosphate => N-Carbamoyl-L-aspartate + H+ + Phosphate  (cytosol)
   Genes: k141_92_66

5. ATP pyridoxal 5'-phosphotransferase (ATPX5P)
   ATP + Pyridoxamine => ADP + Pyridoxamine 5'-phosphate + H+  (cytosol)
   Genes: k141_112_94

6. DTTP cytidine 5'-phosphotransferase (CDDTPP)
   Cytidine + DTTP <=> CMP + DTDP + H+  (cytosol)
   Genes: k141_83_80

7. CMP deaminase (CMPDAi), EC 3.5.4.12
   CMP + H2O + H+ => Ammonium + UMP  (cytosol)
   Genes: k141_12_77 or k141_25_38
   MetaNetX MNXR96803

8. CTP synthase  NH3 (CTPS1), EC 6.3.4.2
   ATP + Ammonium + UTP => ADP + CTP + 2 H+ + Phosphate  (cytosol)
   Genes: k141_70_66
   Rhea 16597, 16598; KEGG R00571; MetaNetX MNXR96944

9. Cytidine kinase (ATP) (CYTDK1_1)
   ATP + Cytidine => ADP + CMP + H+  (cytosol)
   Genes: k141_83_80

10. Cytidine kinase (GTP) (CYTDK2_1)
   Cytidine + GTP => CMP + GDP + H+  (cytosol)
   Genes: k141_83_80

11. Cytidylate kinase (dCMP,dGTP) (CYTK11_1)
   Cytidine + DGTP <=> CMP + DGDP + H+  (cytosol)
   Genes: k141_83_80

12. DATP cytidine 5'-phosphotransferase (DACTPP)
   Cytidine + DATP => CMP + DADP + H+  (cytosol)
   Genes: k141_83_80

13. DATP uridine 5'-phosphotransferase (DAUPP)
   DATP + Uridine => DADP + UMP + H+  (cytosol)
   Genes: k141_83_80

14. DCTP cytidine 5'-phosphotransferase (DCPP)
   Cytidine + DCTP => CMP + DCDP + H+  (cytosol)
   Genes: k141_83_80

15. DGTP uridine 5'-phosphotransferase (DGUPP)
   DGTP + Uridine => DGDP + UMP + H+  (cytosol)
   Genes: k141_83_80

16. Dihydoorotic acid dehydrogenase NAD (DHORD6)
   (S)-Dihydroorotate + NAD+ => H+ + NADH + Orotate  (cytosol)
   Genes: k141_97_319 or (k141_97_222 and k141_97_223)

17. Deoxyribokinase (DRBK_1)
   ATP + Deoxyribose => 2-Deoxy-D-ribose 5-phosphate + ADP + H+  (cytosol)
   Genes: k141_96_44

18. DTTP uridine 5'-phosphotransferase (DTUPP)
   DTTP + Uridine => DTDP + UMP + H+  (cytosol)
   Genes: k141_83_80

19. DUTP cytidine 5'-phosphotransferase (DUCYTP)
   Cytidine + DUTP => CMP + DUDP + H+  (cytosol)
   Genes: k141_83_80

20. DUTP uridine 5'-phosphotransferase (DUUPP)
   DUTP + Uridine => DUDP + UMP + H+  (cytosol)
   Genes: k141_83_80

21. Glutamyl-tRNA synthetase (GLUTRS_3)
   ATP + L-Glutamate + TRNA (Glu) => AMP + L-Glutamyl-tRNA(Glu) + Diphosphate  (cytosol)
   Genes: k141_40_15

22. 5-Methylcytosine aminohydrolase (MCSNAH), EC 3.5.4.1
   5-Methylcytosine + H2O + H+ => Ammonium + Thymine  (cytosol)
   Genes: k141_41_125
   Rhea 30759, 30760; KEGG R01411; MetaNetX MNXR101425

23. Nucleoside triphosphate pyrophosphorylase (ditp) (NTPP10_1)
   DITP(4-) + H2O => DIMP C10H12N4O7P + Diphosphate + H+  (cytosol)
   Genes: k141_56_40

24. Nucleoside triphosphate pyrophosphorylase (xtp) (NTPP11_1)
   H2O + XTP => Diphosphate + Xanthosine 5'-phosphate + H+  (cytosol)
   Genes: k141_56_40

25. Nucleoside triphosphate pyrophosphorylase (dgtp) (NTPP1_1)
   DGTP + H2O => DGMP + Diphosphate + H+  (cytosol)
   Genes: k141_56_40

26. Nucleoside triphosphate pyrophosphorylase (gtp) (NTPP2_1)
   GTP + H2O => GMP + Diphosphate + H+  (cytosol)
   Genes: k141_56_40

27. Nucleoside triphosphate pyrophosphorylase (utp) (NTPP8_1)
   H2O + UTP => Diphosphate + UMP + H+  (cytosol)
   Genes: k141_56_40

28. Nucleoside triphosphate pyrophosphorylase (itp) (NTPP9_1)
   H2O + ITP => IMP + Diphosphate + H+  (cytosol)
   Genes: k141_56_40

29. Purine-nucleoside phosphorylase (Adenosine) (PUNP1_1)
   Adenosine + Phosphate <=> Adenine + Alpha-D-Ribose 1-phosphate  (cytosol)
   Genes: k141_74_170

30. Purine-nucleoside phosphorylase (Deoxyadenosine) (PUNP2_1)
   Deoxyadenosine + Phosphate <=> 2-Deoxy-D-ribose 1-phosphate + Adenine  (cytosol)
   Genes: k141_74_170

31. Deoxyuridine phosphorylase (DURIPP_1)
   Deoxyuridine + Phosphate <=> 2-Deoxy-D-ribose 1-phosphate + Uracil  (cytosol)
   Genes: k141_74_170

32. Purine-nucleoside phosphorylase (Deoxyguanosine) (PUNP4_1)
   Deoxyguanosine + Phosphate <=> 2-Deoxy-D-ribose 1-phosphate + Guanine  (cytosol)
   Genes: k141_74_170

33. Purine-nucleoside phosphorylase (Deoxyinosine) (PUNP6_1)
   Deoxyinosine + Phosphate <=> 2-Deoxy-D-ribose 1-phosphate + Hypoxanthine  (cytosol)
   Genes: k141_74_170

34. Purine-nucleoside phosphorylase (Inosine) (PUNP5_1)
   Inosine + Phosphate <=> Hypoxanthine + Alpha-D-Ribose 1-phosphate  (cytosol)
   Genes: k141_74_170

35. Purine-nucleoside phosphorylase (Xanthosine) (PUNP7_1)
   Phosphate + Xanthosine <=> Alpha-D-Ribose 1-phosphate + Xanthine  (cytosol)
   Genes: k141_74_170

36. Pyrimidine-nucleoside phosphorylase (cytosine) (PYNP1_1)
   Cytidine + Phosphate <=> Cytosine + Alpha-D-Ribose 1-phosphate  (cytosol)

37. Purine-nucleoside phosphorylase (Guanosine) (PUNP3_1)
   Guanosine + Phosphate => Guanine + Alpha-D-Ribose 1-phosphate  (cytosol)
   Genes: k141_74_170

38. Thymidine kinase (ATP:thymidine) (TMDK1_1)
   ATP + Thymidine => ADP + DTMP + H+  (cytosol)
   Genes: k141_41_86

39. UTP cytidine 5'-phosphotransferase (UCPP)
   Cytidine + UTP => CMP + UDP + H+  (cytosol)
   Genes: k141_83_80

40. DCTP uridine 5'-phosphotransferase (UDCTPP)
   DCTP + Uridine => DCDP + UMP + H+  (cytosol)
   Genes: k141_83_80

41. UTP uridine 5'-phosphotransferase (UDUPP)
   Uridine + UTP => UDP + UMP + H+  (cytosol)
   Genes: k141_83_80

42. Uridine kinase (ATP:Uridine) (URIK1_1)
   ATP + Uridine => ADP + UMP + H+  (cytosol)
   Genes: k141_83_80

43. Uridine kinase (GTP:Uridine) (URIK2_1)
   GTP + Uridine => GDP + UMP + H+  (cytosol)
   Genes: k141_83_80

44. Uridine kinase (ITP:Uridine) (URIK3_1)
   ITP + Uridine => IDP + UMP + H+  (cytosol)
   Genes: k141_83_80

45. ITP cytidine 5'-phosphotransferase (UUPP)
   Cytidine + ITP => CMP + IDP + H+  (cytosol)
   Genes: k141_23_74

46. Deoxyuridine kinase (ATP:Deoxyuridine) (DURIK1_1)
   ATP + Deoxyuridine => ADP + DUMP + H+  (cytosol)
   Genes: k141_41_86

47. 5'-nucleotidase (dUMP) (NTD1_1)
   DUMP + H2O => Deoxyuridine + Phosphate  (cytosol)
   Genes: k141_16_13 or k141_41_86

Genes: k141_53_111, k141_30_3, k141_92_66, k141_112_94, k141_83_80, k141_12_77, k141_25_38, k141_70_66, k141_97_319, k141_97_222, k141_97_223, k141_96_44, k141_41_86, k141_74_170, k141_40_15, k141_41_125, k141_16_13, k141_56_40, k141_23_74